output_orthofinder_from_IAI1 (PaulineGHG/aucomana): guanosine nucleotides degradation III
Organism: an organism or community that the file does not name
4 reactions and 6 genes.

1. bifunctional UDP-sugar hydrolase and 5'-nucleotidase
   GMP + H2O → guanosine + phosphate  (cytosol)
   Genes: (EC042_0703) or (EC042_0520)

2. purine-nucleoside phosphorylase
   guanosine + phosphate ⇌ guanine + α-D-ribose-1-phosphate  (cytosol)
   Genes: EC042_4881

3. guanine deaminase
   H+ + H2O + guanine → ammonium + xanthine  (cytosol)
   Genes: EC042_3095

4. xanthine dehydrogenase
   xanthine + H2O + NAD+ ⇌ urate + NADH + H+  (cytosol)
   Genes: (EC042_3077) or (EC042_3078)

Genes: EC042_3095, EC042_0703, EC042_0520, EC042_4881, EC042_3077, EC042_3078